Phenylpropanoid biosynthesis in an organism or community that the file does not name
Subsystem of Model Exported from COBRA Toolbox (ashi198/GSMM_internship), a genome-scale metabolic model of an organism or community that the file does not name. It holds 4 reactions and 3 genes.

1. L-phenylalanine ammonia-lyase (trans-cinnamate-forming) (R00697)
   L-Phenylalanine <-> Ammonia + trans-Cinnamate  (unknownCompartment1)
   Genes: WP_032501161.1 or WP_065104919.1
   Note: Included by getKEGGModelForOrganism (using HMMs)

2. L-tyrosine ammonia-lyase (trans-p-hydroxycinnamate-forming) (R00737)
   L-Tyrosine <-> Ammonia + 4-Coumarate  (unknownCompartment1)
   Genes: WP_032501161.1 or WP_065104919.1
   Note: Included by getKEGGModelForOrganism (using HMMs)

3. phenylacrylic acid decarboxylase (R02952)
   4-Coumarate <-> CO2 + 4-Hydroxystyrene  (unknownCompartment1)
   Genes: WP_016787846.1
   Note: Included by getKEGGModelForOrganism (using HMMs)

4. rxn02415 (R03367)
   Caffeate -> CO2 + 3,4-Dihydroxystyrene  (unknownCompartment1)
   Genes: WP_016787846.1
   Note: Included by getKEGGModelForOrganism (using HMMs)